One subsystem of SRR9220742.asm1 (Gibbons-Lab/2021_microbiome_course_data), a genome-scale metabolic model of an organism or community that the file does not name: 29 reactions and 31 genes.
The model file names no subsystems; reactions are grouped by the subsystem or pathway that their identifiers have in BiGG, VMH, KEGG or MetaCyc, so a group may be only a fragment of its pathway.

reaction | equation | compartment | EC | gene rule | PMID
Adenylosuccinate synthase | L-Aspartate + GTP + IMP => N6-(1,2-Dicarboxyethyl)-AMP + GDP + 2 H+ + Phosphate | cytosol | 6.3.4.4 | k141_19_448 | -
Adenylsuccinate lyase | N6-(1,2-Dicarboxyethyl)-AMP <=> AMP + Fumarate | cytosol | 4.3.2.2 | k141_23_21 or k141_23_492 | -
Adenylosuccinate lyase | (S)-2-[5-Amino-1-(5-phospho-D-ribosyl)imidazole-4-carboxamido]succinate <=> 5-Amino-1-(5-Phospho-D-ribosyl)imidazole-4-carboxamide + Fumarate | cytosol | 4.3.2.2 | k141_23_21 or k141_23_492 | -
Phosphoribosylaminoimidazolecarboxamide formyltransferase | 10-Formyltetrahydrofolate + 5-Amino-1-(5-Phospho-D-ribosyl)imidazole-4-carboxamide <=> 5-Formamido-1-(5-phospho-D-ribosyl)imidazole-4-carboxamide + 5,6,7,8-Tetrahydrofolate | cytosol | 2.1.2.3 | k141_23_90 | -
IMP cyclohydrolase | H2O + IMP <=> 5-Formamido-1-(5-phospho-D-ribosyl)imidazole-4-carboxamide | cytosol | 2.1.2.3, 3.5.4.10 | k141_23_90 | -
Phosphoribosylglycinamide formyltransferase | 10-Formyltetrahydrofolate + N1-(5-Phospho-D-ribosyl)glycinamide <=> N2-Formyl-N1-(5-phospho-D-ribosyl)glycinamide + H+ + 5,6,7,8-Tetrahydrofolate | cytosol | 2.1.2.2 | k141_23_523 or k141_23_529 or k141_23_530 | -
Phosphoribosylformylglycinamidine synthase | ATP + N2-Formyl-N1-(5-phospho-D-ribosyl)glycinamide + L-Glutamine + H2O => ADP + 2-(Formamido)-N1-(5-phospho-D-ribosyl)acetamidine + L-Glutamate + 2 H+ + Phosphate | cytosol | 6.3.5.3 | k141_23_525 | -
Phosphoribosylaminoimidazole synthase | ATP + 2-(Formamido)-N1-(5-phospho-D-ribosyl)acetamidine => ADP + 5-amino-1-(5-phospho-D-ribosyl)imidazole + H+ + Phosphate | cytosol | 6.3.3.1 | k141_23_529 or k141_23_530 | -
Phosphoribosylaminoimidazole carboxylase | 5-amino-1-(5-phospho-D-ribosyl)imidazole + ATP + Bicarbonate => 5-phosphoribosyl-5-carboxyaminoimidazole + ADP + H+ + Phosphate | cytosol | 6.3.4.18 | k141_23_539 or k141_23_540 | -
Phosphoribosylaminoimidazole carboxylase (mutase rxn) | 5-amino-1-(5-phospho-D-ribosyl)imidazole-4-carboxylate <=> 5-phosphoribosyl-5-carboxyaminoimidazole | cytosol | 5.4.99.18 | k141_23_540 | -
Fumarate dependent DHORD | (S)-Dihydroorotate + Fumarate => Orotate + Succinate | cytosol | 1.3.98.1 | k141_22_56 | -
Orotate phosphoribosyltransferase | Orotidine 5'-phosphate + Diphosphate <=> Orotate + 5-Phospho-alpha-D-ribose 1-diphosphate | cytosol | 2.4.2.10 | k141_23_248 | -
Glutamine phosphoribosyldiphosphate amidotransferase | L-Glutamine + H2O + 5-Phospho-alpha-D-ribose 1-diphosphate => L-Glutamate + Diphosphate + 5-Phospho-beta-D-ribosylamine | cytosol | 2.4.2.14 | k141_23_528 | -
Phosphoribosylglycinamide synthase | ATP + Glycine + 5-Phospho-beta-D-ribosylamine <=> ADP + N1-(5-Phospho-D-ribosyl)glycinamide + H+ + Phosphate | cytosol | 6.3.4.13 | k141_23_529 or k141_23_530 | -
GAR transformylase-T | ATP + Formate + N1-(5-Phospho-D-ribosyl)glycinamide => ADP + N2-Formyl-N1-(5-phospho-D-ribosyl)glycinamide + H+ + Phosphate | cytosol | 2.1.2.- | k141_23_523 | -
Aspartate carbamoyltransferase | L-Aspartate + Carbamoyl phosphate => N-Carbamoyl-L-aspartate + H+ + Phosphate | cytosol | 2.1.3.2 | k141_23_254 or k141_23_512 | -
Dihydroorotase | (S)-Dihydroorotate + H2O <=> N-Carbamoyl-L-aspartate + H+ | cytosol | 3.5.2.3 | k141_23_252 or k141_23_254 | -
MNXR70450 | H2O + NAD+ + Uracil <=> Barbiturate + H+ + NADH | cytosol | - | - | -
CTP synthase (glutamine) | ATP + L-Glutamine + H2O + UTP => ADP + CTP + L-Glutamate + 2 H+ + Phosphate | cytosol | 6.3.4.2 | k141_23_312 | -
Dihydoorotic acid dehydrogenase (quinone8) | (S)-Dihydroorotate + Ubiquinone-8 => Orotate + Ubiquinol-8 | cytosol | - | k141_22_56 or k141_23_249 | -
Dihydroorotic acid (menaquinone-8) | (S)-Dihydroorotate + Menaquinone 8 => Menaquinol 8 + Orotate | cytosol | - | k141_22_56 or k141_23_249 or (k141_23_249 and k141_23_250) | -
Dihydoorotic acid dehydrogenase  irreversible | (S)-Dihydroorotate + O2 => Hydrogen peroxide + Orotate | cytosol | 1.3.99.11 | k141_23_249 | -
IMP dehydrogenase | H2O + IMP + NAD+ => H+ + NADH + Xanthosine 5'-phosphate | cytosol | 1.1.1.205 | k141_19_26 or k141_23_176 or (k141_19_26 and k141_23_176) | -
GMP synthase | ATP + Ammonium + Xanthosine 5'-phosphate => AMP + GMP + 2 H+ + Diphosphate | cytosol | 6.3.5.2 | k141_19_262 or k141_23_336 | -
Guanylate kinase  GMPdATP | DATP + GMP <=> DADP + GDP | cytosol | 2.7.4.8 | k141_23_510 | -
GMP synthase | ATP + L-Glutamine + H2O + Xanthosine 5'-phosphate => AMP + L-Glutamate + GMP + 2 H+ + Diphosphate | cytosol | 6.3.5.2 | k141_19_262 or k141_23_336 | -
Orotidine-5'-phosphate decarboxylase | H+ + Orotidine 5'-phosphate => CO2 + UMP | cytosol | 4.1.1.23 | k141_23_248 or k141_23_251 or k141_23_511 | -
Phosphoribosylaminoimidazolesuccinocarboxamide synthase | 5-amino-1-(5-phospho-D-ribosyl)imidazole-4-carboxylate + L-Aspartate + ATP => (S)-2-[5-Amino-1-(5-phospho-D-ribosyl)imidazole-4-carboxamido]succinate + ADP + H+ + Phosphate | cytosol | 6.3.2.6 | k141_23_524 | -
YUMP synthetase | Alpha-D-Ribose 5-phosphate + Uracil <=> H2O + Pseudouridine 5 phosphate | cytosol | - | k141_19_117 or k141_19_4 or k141_23_93 or k141_31_195 or (k141_23_93 and k141_31_195) | -

Genes: k141_23_21, k141_23_492, k141_19_448, k141_23_90, k141_23_539, k141_23_540, k141_23_254, k141_23_512, k141_23_312, k141_22_56, k141_23_249, k141_23_250, k141_23_252, k141_23_523, k141_23_529, k141_23_530, k141_23_510, k141_23_528, k141_19_262, k141_23_336, k141_19_26, k141_23_176, k141_23_248, k141_23_251, k141_23_511, k141_23_524, k141_23_525, k141_19_117, k141_19_4, k141_23_93, k141_31_195

Subsystem: Purine and Pyrimidine Biosynthesis